# Glycine, serine and threonine metabolism - Yersinia pestis El Dorado
KEGG pathway ypl00260
Organism: Yersinia pestis El Dorado (Prokaryotes > Bacteria > Enterobacteria > Yersinia)
The steps and any description are KEGG's general ones. This genome's genes are matched to them by orthology.
Class: Metabolism > Amino acid metabolism

Threonine biosynthesis, aspartate => homoserine => threonine (module M00018, complete in this genome):
(1) L-Aspartate => 4-Phospho-L-aspartate. ATP + L-Aspartate <=> ADP + 4-Phospho-L-aspartate (R00480, EC 2.7.2.4). Catalysed by aspartate kinase: CH46_1368; bifunctional aspartokinase / homoserine dehydrogenase 1: CH46_454; bifunctional aspartokinase / homoserine dehydrogenase 2: CH46_800.
(2) 4-Phospho-L-aspartate => L-Aspartate 4-semialdehyde. L-Aspartate 4-semialdehyde + Orthophosphate + NADP+ <=> 4-Phospho-L-aspartate + NADPH + H+ (R02291, EC 1.2.1.11). Catalysed by aspartate-semialdehyde dehydrogenase: asd (CH46_1108).
(3) L-Aspartate 4-semialdehyde <=> L-Homoserine. L-Homoserine + NAD+ <=> L-Aspartate 4-semialdehyde + NADH + H+ (R01773, EC 1.1.1.3). Catalysed by bifunctional aspartokinase / homoserine dehydrogenase 1: CH46_454; bifunctional aspartokinase / homoserine dehydrogenase 2: CH46_800. Alternatively: L-Homoserine + NADP+ <=> L-Aspartate 4-semialdehyde + NADPH + H+ (R01775, EC 1.1.1.3). Catalysed by bifunctional aspartokinase / homoserine dehydrogenase 1: CH46_454; bifunctional aspartokinase / homoserine dehydrogenase 2: CH46_800.
(4) L-Homoserine => O-Phospho-L-homoserine. ATP + L-Homoserine <=> ADP + O-Phospho-L-homoserine (R01771, EC 2.7.1.39). Catalysed by homoserine kinase: thrB (CH46_453).
(5) O-Phospho-L-homoserine => L-Threonine. O-Phospho-L-homoserine + H2O <=> L-Threonine + Orthophosphate (R01466, EC 4.2.3.1). Catalysed by threonine synthase: thrC (CH46_452).

Serine biosynthesis, glycerate-3P => serine (module M00020, complete in this genome):
(1) 3-Phospho-D-glycerate <=> 3-Phosphonooxypyruvate. 3-Phospho-D-glycerate + NAD+ <=> 3-Phosphonooxypyruvate + NADH + H+ (R01513, EC 1.1.1.95). Catalysed by D-3-phosphoglycerate dehydrogenase / 2-oxoglutarate reductase: CH46_3841, serA (CH46_4).
(2) 3-Phosphonooxypyruvate <=> O-Phospho-L-serine. O-Phospho-L-serine + 2-Oxoglutarate <=> 3-Phosphonooxypyruvate + L-Glutamate (R04173, EC 2.6.1.52). Catalysed by phosphoserine aminotransferase: serC (CH46_3739).
(3) O-Phospho-L-serine => L-Serine. O-Phospho-L-serine + H2O <=> L-Serine + Orthophosphate (R00582, EC 3.1.3.3). Catalysed by phosphoserine phosphatase: serB (CH46_473).

Betaine biosynthesis, choline => betaine (module M00555, complete in this genome):
(1) Choline => Betaine aldehyde. Choline + Acceptor <=> Betaine aldehyde + Reduced acceptor (R01025, EC 1.1.99.1). Catalysed by choline dehydrogenase: betA (CH46_3967).
(2) Betaine aldehyde => Betaine. Betaine aldehyde + NAD+ + H2O <=> Betaine + NADH + 2 H+ (R02565, EC 1.2.1.8). Catalysed by betaine-aldehyde dehydrogenase: betB (CH46_3966). Alternatively: Betaine aldehyde + NADP+ + H2O <=> Betaine + NADPH + 2 H+ (R02566, EC 1.2.1.8). Catalysed by betaine-aldehyde dehydrogenase: betB.

Glycine cleavage system (module M00621, complete in this genome):
(1) Glycine + Lipoylprotein <=> [Protein]-S8-aminomethyldihydrolipoyllysine + CO2 (R03425, EC 1.4.4.2). Catalysed by glycine cleavage system P protein (glycine dehydrogenase): gcvP (CH46_13).
(2) [Protein]-S8-aminomethyldihydrolipoyllysine + Tetrahydrofolate <=> Dihydrolipoylprotein + 5,10-Methylenetetrahydrofolate + Ammonia (R04125, EC 2.1.2.10). Catalysed by glycine cleavage system T protein (aminomethyltransferase): gcvT (CH46_11).
(3) Dihydrolipoylprotein => Lipoylprotein. Dihydrolipoylprotein + NAD+ <=> Lipoylprotein + NADH + H+ (R03815, EC 1.8.1.4). Catalysed by dihydrolipoyl dehydrogenase: CH46_1140, lpdA (CH46_1673).
(4) From the substrate of step 2: Glycine + Tetrahydrofolate => Ammonia + 5,10-Methylenetetrahydrofolate. Glycine + Tetrahydrofolate + NAD+ <=> 5,10-Methylenetetrahydrofolate + Ammonia + CO2 + NADH + H+ (R01221, EC 1.4.1.27). Catalysed by glycine cleavage system P protein (glycine dehydrogenase): gcvP; dihydrolipoyl dehydrogenase: CH46_1140, lpdA; glycine cleavage system T protein (aminomethyltransferase): gcvT; glycine cleavage system H protein: gcvH (CH46_12).

Further reactions:
Glycine <=> L-Serine. 5,10-Methylenetetrahydrofolate + Glycine + H2O <=> Tetrahydrofolate + L-Serine (R00945, EC 2.1.2.1). Catalysed by glycine hydroxymethyltransferase: CH46_2196.
L-Serine => Pyruvate. L-Serine <=> Pyruvate + Ammonia (R00220, EC 4.3.1.17, 4.3.1.19). Catalysed by L-serine dehydratase: CH46_3352; threonine dehydratase: ilvA (CH46_1167), CH46_962.
L-2,4-Diaminobutanoate => 1,3-Diaminopropane. L-2,4-Diaminobutanoate <=> 1,3-Diaminopropane + CO2 (R07650, EC 4.1.1.86). Catalysed by L-2,4-diaminobutyrate decarboxylase: CH46_3597.
L-Threonine <=> Glycine. L-Threonine <=> Glycine + Acetaldehyde (R00751, EC 4.1.2.48). Catalysed by threonine aldolase: ltaE (CH46_3772).
Glycine <=> L-2-Amino-3-oxobutanoic acid. Acetyl-CoA + Glycine <=> CoA + L-2-Amino-3-oxobutanoic acid (R00371, EC 2.3.1.29). Catalysed by glycine C-acetyltransferase: kbl (CH46_855).
Glycine <=> L-Allothreonine. L-Allothreonine <=> Glycine + Acetaldehyde (R06171, EC 4.1.2.48). Catalysed by threonine aldolase: ltaE.
L-Threonine => 2-Oxobutanoate. L-Threonine <=> 2-Oxobutanoate + Ammonia (R00996, EC 4.3.1.19). Catalysed by threonine dehydratase: ilvA, CH46_962.
L-Threonine => L-2-Amino-3-oxobutanoic acid. L-Threonine + NAD+ <=> L-2-Amino-3-oxobutanoic acid + NADH + H+ (R01465, EC 1.1.1.103). Catalysed by threonine 3-dehydrogenase: tdh (CH46_854).
L-Serine <=> D-Serine (R00589, EC 5.1.1.10). Catalysed by amino-acid racemase: CH46_2343; amino-acid racemase: alr (CH46_3439).
L-Serine => Phosphatidylserine. CDP-diacylglycerol + L-Serine <=> CMP + Phosphatidylserine (R01800, EC 2.7.8.8). Catalysed by CDP-diacylglycerol---serine O-phosphatidyltransferase: pssA (CH46_1834).
L-Serine => L-Tryptophan. L-Serine + Indoleglycerol phosphate <=> L-Tryptophan + D-Glyceraldehyde 3-phosphate + H2O (R02722, EC 4.2.1.20). Catalysed by tryptophan synthase alpha chain: trpA (CH46_2908); tryptophan synthase beta chain: trpB (CH46_2907).
D-Glycerate <=> Hydroxypyruvate. D-Glycerate + NAD+ <=> Hydroxypyruvate + NADH + H+ (R01388, EC 1.1.1.81). Catalysed by glyoxylate/hydroxypyruvate/2-ketogluconate reductase: CH46_972.
D-Glycerate <=> Hydroxypyruvate. D-Glycerate + NADP+ <=> Hydroxypyruvate + NADPH + H+ (R01392, EC 1.1.1.79, 1.1.1.81). Catalysed by glyoxylate/hydroxypyruvate/2-ketogluconate reductase: CH46_972.
D-Glycerate => 2-Phospho-D-glycerate. D-Glycerate + ATP <=> 2-Phospho-D-glycerate + ADP (R08572, EC 2.7.1.165). Catalysed by glycerate 2-kinase: CH46_1077.
2-Phospho-D-glycerate <=> 3-Phospho-D-glycerate (R01518, EC 5.4.2.11, 5.4.2.12). Catalysed by 2,3-bisphosphoglycerate-dependent phosphoglycerate mutase: gpmA (CH46_4000); 2,3-bisphosphoglycerate-independent phosphoglycerate mutase: gpmI (CH46_850); 2,3-bisphosphoglycerate-dependent phosphoglycerate mutase: CH46_459.

Modules complete in this genome:
Serine biosynthesis, glycerate-3P => serine (M00020)
Threonine biosynthesis, aspartate => homoserine => threonine (M00018)
Betaine biosynthesis, choline => betaine (M00555)
Glycine cleavage system (M00621)
